Streptococcus_pyogenes_MGAS6180_SEED_model (yw595/SEED): Fermentations: Mixed acid
Organism: Streptococcus pyogenes MGAS6180
4 reactions and 5 genes.
The model file names no subsystems; reactions are grouped by the subsystem or pathway that their identifiers have in BiGG, VMH, KEGG or MetaCyc, so a group may be only a fragment of its pathway.

1. ATP:acetate phosphotransferase, EC 2.7.2.15
   ATP + Acetate + H+ <-> ADP + Acetylphosphate  (cytosol)
   Genes: (peg.1722) or (peg.185)

2. Orthophosphate:oxaloacetate carboxyl-lyase (phosphorylating), EC 4.1.1.31
   Phosphate + Oxaloacetate + 2 H+ <-> H2O + CO2 + Phosphoenolpyruvate  (cytosol)
   Genes: peg.824

3. Ethanol:NAD+ oxidoreductase, EC 1.1.1.1
   NAD + Ethanol <-> NADH + H+ + Acetaldehyde  (cytosol)
   Genes: peg.132 and peg.133

4. acetaldehyde:NAD+ oxidoreductase (CoA-acetylating), EC 1.2.1.10
   NAD + CoA + Acetaldehyde <-> NADH + Acetyl-CoA + H+  (cytosol)
   Genes: peg.132

Genes: peg.1722, peg.185, peg.824, peg.132, peg.133